One subsystem of 1382927.3 (emmamglass/PATHGENN), a genome-scale metabolic model of Helicobacter pylori oki898: 18 reactions and 21 genes.
The model file names no subsystems; reactions are grouped by the subsystem or pathway that their identifiers have in BiGG, VMH, KEGG or MetaCyc, so a group may be only a fragment of its pathway.
Identifiers like hpyb:HPOKI102_00960 are KEGG genes, often of other species, which seem to stand in for this genome's matching genes.

1. Dahpsyn-Rxn.N, EC 2.5.1.54, 4.1.2.15
   Phosphoenolpyruvate + D-Erythrose4-phosphate + H2O => DAHP + Phosphate  (cytosol)
   Genes: hpyb:HPOKI102_00960

2. 3-Dehydroquinate-Synthase-Rxn.D, EC 4.2.3.4
   DAHP => Phosphate + 5-Dehydroquinate  (cytosol)
   Genes: hpyb:HPOKI102_01720

3. 3-DEHYDROQUINATE-DEHYDRATASE-RXN, EC 4.2.1.10
   5-Dehydroquinate <=> 3-Dehydroshikimate + H2O  (cytosol)
   Genes: hpyb:HPOKI102_02350

4. Shikimate 5-Dehydrogenase, EC 1.1.1.25, 1.1.1.282
   NADP + Shikimate <=> NADPH + H+ + 3-Dehydroshikimate  (cytosol)
   Genes: hpyj:HPOKI898_06640

5. L-Arogenate hydro-lyase (decarboxylating), EC 4.2.1.51, 4.2.1.91
   Pretyrosine + H+ => L-Phenylalanine + H2O + CO2  (cytosol)
   Genes: ipo:Ilyop_1568 or lri:NCTC12151_00836

6. ATP:shikimate 3-phosphotransferase, EC 2.7.1.71
   Shikimate + ATP <=> ADP + H+ + 3-phosphoshikimate  (cytosol)
   Genes: hpyb:HPOKI102_01085

7. 3-Phosphoshikimate 1-Carboxyvinyltransferase, EC 2.5.1.19
   3-phosphoshikimate + Phosphoenolpyruvate => 5-O--1-Carboxyvinyl-3-phosphoshikimate + Phosphate  (cytosol)
   Genes: hpyj:HPOKI898_05540 or rar:RIA_1481

8. Chorismate Synthase, EC 4.2.3.5
   5-O--1-Carboxyvinyl-3-phosphoshikimate => Phosphate + Chorismate  (cytosol)
   Genes: hpyj:HPOKI898_03695

9. ANS, EC 4.1.3.27
   L-Glutamine + Chorismate => Pyruvate + L-Glutamate + H+ + Anthranilate  (cytosol)
   Genes: hpyc:HPOKI112_06805 or hpy:HP1282 or hpyj:HPOKI898_06805

10. ANPRT, EC 2.4.2.18
   Anthranilate + PRPP => N-5-phosphoribosyl-anthranilate + PPi + H+  (cytosol)
   Genes: daa:AKL17_1428 or hpyj:HPOKI898_06795

11. Pra Isomerase, EC 5.3.1.24
   N-5-phosphoribosyl-anthranilate <=> 1-(2-carboxyphenylamino)-1-deoxyribulose 5-phosphate  (cytosol)
   Genes: hpyc:HPOKI112_06795

12. 1-(2-Carboxyphenylamino)-1-deoxy-D-ribulose-5-phosphate, EC 4.1.1.48
   1-(2-carboxyphenylamino)-1-deoxyribulose 5-phosphate + H+ => Indoleglycerol phosphate + H2O + CO2  (cytosol)
   Genes: hpyc:HPOKI112_06795 or hpyf:HPOKI422_01675

13. (1S,2R)-1-C-(Indol-3-Yl)Glycerol 3-Phosphate D-Glyceraldehyde-3-Phosphate-Lyase, EC 4.1.2.8, 4.2.1.20
   Indoleglycerol phosphate <=> indol + Glyceraldehyde3-phosphate  (cytosol)
   Genes: hpyb:HPOKI102_06775 or hpyf:HPOKI422_06805

14. L-Serine hydro-lyase (adding indoleglycerol-phosphate), EC 4.2.1.122, 4.2.1.20
   L-Serine + indol => L-Tryptophan + H2O  (cytosol)
   Genes: hpyb:HPOKI102_06775 or hpyf:HPOKI422_06805

15. Chorismate Pyruvate-Lyase (Amino-Accepting; Anthranilate-Forming), EC 4.1.3.27
   NH3 + Chorismate => H2O + Pyruvate + H+ + Anthranilate  (cytosol)
   Genes: hpyc:HPOKI112_06805 or hpy:HP1282 or hpyj:HPOKI898_06805

16. Chorismate Mutase, EC 5.4.99.5
   Chorismate => Prephenate  (cytosol)
   Genes: hpyj:HPOKI898_01760

17. Prephenate Dehydratase, EC 4.2.1.51, 4.2.1.91
   Prephenate + H+ => Phenylpyruvate + H2O + CO2  (cytosol)
   Genes: ipo:Ilyop_1568 or lri:NCTC12151_00836

18. Prephenate Dehydrogenase, EC 1.3.1.12
   NAD + Prephenate => NADH + CO2 + p-hydroxyphenylpyruvate  (cytosol)
   Genes: hpyc:HPOKI112_00370

Genes: hpyb:HPOKI102_02350, hpyb:HPOKI102_00960, daa:AKL17_1428, hpyj:HPOKI898_06795, ipo:Ilyop_1568, lri:NCTC12151_00836, hpyc:HPOKI112_06805, hpy:HP1282, hpyj:HPOKI898_06805, hpyj:HPOKI898_05540, rar:RIA_1481, hpyc:HPOKI112_06795, hpyf:HPOKI422_01675, hpyb:HPOKI102_01085, hpyj:HPOKI898_06640, hpyb:HPOKI102_01720, hpyj:HPOKI898_03695, hpyj:HPOKI898_01760, hpyb:HPOKI102_06775, hpyf:HPOKI422_06805, hpyc:HPOKI112_00370

Subsystem: Phenylalanine, tyrosine and tryptophan biosynthesis